One subsystem of 1600.0 (lanl/friendlyNets), a genome-scale metabolic model of Lactobacillus acetotolerans: 14 reactions and 8 genes.
The model file names no subsystems; reactions are grouped by the subsystem or pathway that their identifiers have in BiGG, VMH, KEGG or MetaCyc, so a group may be only a fragment of its pathway.

1. (R)-Mevalonate:NADP+ oxidoreductase (CoA acylating), EC 1.1.1.34
   2 NADPH + 2 H+ + HMG-CoA => Mevalonic acid + 2 NADP + CoA  (cytosol)
   Genes: QJD73205.1

2. ATP:(R)-mevalonate 5-phosphotransferase, EC 2.7.1.36
   ATP + Mevalonic acid => 5-phosphomevalonate + ADP + H+  (cytosol)
   Genes: QJD73592.1

3. ATP:(R)-5-phosphomevalonate phosphotransferase, EC 2.7.4.2
   ATP + H+ + 5-phosphomevalonate => ADP + 5-diphosphomevalonate  (cytosol)
   Genes: QJD73590.1

4. ATP:(R)-5-diphosphomevalonate carboxy-lyase (adding ATP; isopentenyl-diphosphate-forming), EC 4.1.1.33
   5-diphosphomevalonate + ATP => ADP + Phosphate + CO2 + Isopentenyldiphosphate  (cytosol)
   Genes: QJD73591.1

5. trans,trans-Farnesyl-diphosphate:isopentenyl-diphosphate farnesyltranstransferase, EC 2.5.1.29
   Isopentenyldiphosphate + Farnesyldiphosphate => Geranylgeranyl diphosphate + PPi + H+  (cytosol)
   Genes: QJD72640.1

6. geranylgeranyl-diphosphate:isopentenyl-diphosphate transferase (adding 2 isopentenyl units), EC 2.5.1.82
   2 Isopentenyldiphosphate + Geranylgeranyl diphosphate => 2 PPi + 2 H+ + all-trans-Hexaprenyl diphosphate  (cytosol)

7. Isopentenyl-diphosphate delta3-delta2-isomerase, EC 5.3.3.2
   Isopentenyldiphosphate <=> DMAPP  (cytosol)
   Genes: QJD73589.1

8. Dimethylallyl-diphosphate:isopentenyl-diphosphate, EC 2.5.1.1
   Isopentenyldiphosphate + DMAPP => PPi + H+ + Geranyldiphosphate  (cytosol)

9. Geranyl-diphosphate:isopentenyl-diphosphate geranyltrans-transferase, EC 2.5.1.10
   Geranyldiphosphate + Isopentenyldiphosphate => PPi + H+ + Farnesyldiphosphate  (cytosol)
   Genes: QJD73698.1

10. (2E,6E)-farnesyl-diphosphate:isopentenyl-diphosphate farnesyltranstransferase (adding 4 isopentenyl units), EC 2.5.1.30
   4 Isopentenyldiphosphate + Farnesyldiphosphate => 4 PPi + 4 H+ + all-trans-Heptaprenyl diphosphate  (cytosol)
   Genes: QJD72639.1

11. (2E,6E)-farnesyl-diphosphate:isopentenyl-diphosphate cistransferase (adding 8 isopentenyl units), EC 2.5.1.31
   7 Isopentenyldiphosphate + trans,trans,cis-Geranylgeranyl diphosphate => 7 PPi + 7 H+ + Bactoprenyl diphosphate  (cytosol)

12. isopentenyl phosphate kinase, EC 2.7.4.-, 2.7.4.26
   ATP + H+ + Isopentenyl phosphate => ADP + Isopentenyldiphosphate  (cytosol)

13. S-Adenosyl-L-methionine:protein-C-terminal-S-farnesyl-L-cysteine O-methyltransferase, EC 2.1.1.100
   Protein C-terminal S-farnesyl-L-cysteine methyl ester + S-Adenosyl-homocysteine => Protein C-terminal S-farnesyl-L-cysteine + S-Adenosyl-L-methionine  (cytosol)

14. prenylcycteine methylesterase, EC 3.1.1.-
   H+ + Methanol + Protein C-terminal S-farnesyl-L-cysteine => H2O + Protein C-terminal S-farnesyl-L-cysteine methyl ester  (cytosol)

Genes: QJD72640.1, QJD73589.1, QJD73205.1, QJD73591.1, QJD73592.1, QJD73590.1, QJD73698.1, QJD72639.1

Subsystem: Terpenoid backbone biosynthesis